One subsystem of Elusimicrobium minutum Pei191 SEED model (ModelSEED/ProjectNotebooks), a genome-scale metabolic model of Elusimicrobium minutum Pei191: 9 reactions and 6 genes.

1. 1-Deoxy-D-xylulose-5-phosphate pyruvate-lyase (carboxylating), EC 2.2.1.7
   Pyruvate + H+ + Glyceraldehyde3-phosphate → CO2 + 1-deoxy-D-xylulose5-phosphate  (cytosol)
   Genes: peg.272

2. 1-Deoxy-D-xylulose-5-phosphate isomeroreductase, EC 1.1.1.267
   NADP + 2-C-methyl-D-erythritol4-phosphate ⇌ NADPH + H+ + 1-deoxy-D-xylulose5-phosphate  (cytosol)
   Genes: peg.719

3. isopentenyl-diphosphate:NAD(P)+ oxidoreductase, EC 1.17.1.2
   NADPH + H+ + 1-Hydroxy-2-methyl-2-butenyl 4-diphosphate → H2O + NADP + Isopentenyldiphosphate  (cytosol)
   Genes: peg.421

4. di-trans,poly-cis-Decaprenyl-diphosphate:isopentenyl-diphosphate, EC 2.5.1.31
   7 Isopentenyldiphosphate + trans,trans,cis-Geranylgeranyl diphosphate → 7 PPi + Bactoprenyl diphosphate  (cytosol)
   Genes: peg.736

5. Farnesyl diphosphate:Isopentenyl diphosphate farnesyl transferase, EC 2.5.1.-
   Isopentenyldiphosphate + Farnesyldiphosphate → PPi + trans,trans,cis-Geranylgeranyl diphosphate  (cytosol)
   Genes: peg.736

6. dimethyallyl diphosphate:NADP+ oxidoreductase, EC 1.17.1.2
   NADPH + H+ + 1-Hydroxy-2-methyl-2-butenyl 4-diphosphate → H2O + NADP + DMAPP  (cytosol)
   Genes: peg.421

7. CTP: 2-C-Methyl-D-erythritol 4-phosphate cytidylyltransferase, EC 2.7.7.60
   CTP + 2-C-methyl-D-erythritol4-phosphate ⇌ PPi + 4--cytidine5-diphospho-2-C-methyl-D-erythritol  (cytosol)
   Genes: peg.1219

8. ATP: 4-(Cytidine 5'-diphospho)-2-C-methyl-D-erythritol, EC 2.7.1.148
   ATP + 4--cytidine5-diphospho-2-C-methyl-D-erythritol ⇌ ADP + 2-phospho-4--cytidine5-diphospho-2-C-methyl-D-erythritol  (cytosol)
   Genes: peg.515

9. 2-Phospho-4-(cytidine 5'-diphospho)-2-C-methyl-D-erythritol, EC 4.6.1.12
   2-phospho-4--cytidine5-diphospho-2-C-methyl-D-erythritol ⇌ CMP + 2-C-methyl-D-erythritol2-4-cyclodiphosphate  (cytosol)
   Genes: peg.1219

Genes: peg.1219, peg.515, peg.736, peg.272, peg.421, peg.719

Subsystem: Mevalonate Branch of Isoprenoid Biosynthesis